Metabolic pathways - Sphingobium phenoxybenzoativorans (part 3 of 8)
KEGG pathway spph01100
Organism: Sphingobium phenoxybenzoativorans (Prokaryotes > Bacteria > Alphaproteobacteria > Sphingobium)
Derived from the reference map by orthology, which does not show that the pathway is active here.
Only part of this genome's gene assignments is listed here.

Ectoine biosynthesis, aspartate => ectoine (module M00033, complete in this genome)
(3) L-Aspartate 4-semialdehyde <=> L-2,4-Diaminobutanoate. L-Glutamate + L-Aspartate 4-semialdehyde <=> 2-Oxoglutarate + L-2,4-Diaminobutanoate (R06977, EC 2.6.1.76). Catalysed by diaminobutyrate-2-oxoglutarate transaminase: ectB (KFK14_00890).
(4) L-2,4-Diaminobutanoate <=> N(gamma)-Acetyldiaminobutyrate. L-2,4-Diaminobutanoate + Acetyl-CoA <=> N(gamma)-Acetyldiaminobutyrate + CoA (R06978, EC 2.3.1.178). Catalysed by L-2,4-diaminobutyric acid acetyltransferase: ectA (KFK14_00885).
(5) N(gamma)-Acetyldiaminobutyrate <=> Ectoine. N(gamma)-Acetyldiaminobutyrate <=> H2O + Ectoine (R06979, EC 4.2.1.108). Catalysed by L-ectoine synthase: KFK14_00895.

Histidine degradation, histidine => N-formiminoglutamate => glutamate (module M00045, complete in this genome)
(1) L-Histidine <=> Urocanate. L-Histidine <=> Urocanate + Ammonia (R01168, EC 4.3.1.3). Catalysed by histidine ammonia-lyase: hutH (KFK14_05070).
(2) Urocanate <=> 4-Imidazolone-5-propanoate. 4-Imidazolone-5-propanoate <=> Urocanate + H2O (R02914, EC 4.2.1.49). Catalysed by urocanate hydratase: hutU (KFK14_05080).
(3) 4-Imidazolone-5-propanoate <=> N-Formimino-L-glutamate. 4-Imidazolone-5-propanoate + H2O <=> N-Formimino-L-glutamate (R02288, EC 3.5.2.7). Catalysed by imidazolonepropionase: hutI (KFK14_05060).
(4) N-Formimino-L-glutamate <=> N-Formyl-L-glutamate. N-Formimino-L-glutamate + H2O <=> N-Formyl-L-glutamate + Ammonia (R02286, EC 3.5.3.13). Catalysed by formimidoylglutamate deiminase: KFK14_05055.
(5) N-Formyl-L-glutamate <=> L-Glutamate. N-Formyl-L-glutamate + H2O <=> Formate + L-Glutamate (R00525, EC 3.5.1.68). Catalysed by N-formylglutamate deformylase: hutG (KFK14_05075).

NAD biosynthesis, aspartate => quinolinate => NAD (module M00115, complete in this genome)
(1) L-Aspartate <=> Iminoaspartate. L-Aspartate + Oxygen <=> Iminoaspartate + Hydrogen peroxide (R00481, EC 1.4.3.16). Catalysed by L-aspartate oxidase: nadB (KFK14_17355).
(2) Iminoaspartate <=> Quinolinate. Quinolinate + 2 H2O + Orthophosphate <=> Iminoaspartate + Glycerone phosphate (R04292, EC 2.5.1.72). Catalysed by quinolinate synthase: nadA (KFK14_19980).
(3) Quinolinate <=> Nicotinate D-ribonucleotide. Nicotinate D-ribonucleotide + Diphosphate + CO2 <=> Quinolinate + 5-Phospho-alpha-D-ribose 1-diphosphate (R03348, EC 2.4.2.19). Catalysed by nicotinate-nucleotide pyrophosphorylase (carboxylating): nadC (KFK14_16305).
(4) Nicotinate D-ribonucleotide <=> Deamino-NAD+. ATP + Nicotinate D-ribonucleotide <=> Diphosphate + Deamino-NAD+ (R03005, EC 2.7.7.18). Catalysed by nicotinate-nucleotide adenylyltransferase: KFK14_02575.
(5) Deamino-NAD+ <=> NAD+. ATP + Deamino-NAD+ + Ammonia <=> AMP + Diphosphate + NAD+ (R00189, EC 6.3.1.5). Catalysed by NAD+ synthase: KFK14_01255.

Pentose phosphate pathway, non-oxidative phase, fructose-6P => ribose-5P (module M00007, complete in this genome)
(1) D-Fructose 6-phosphate + D-Glyceraldehyde 3-phosphate <=> D-Erythrose 4-phosphate + D-Xylulose 5-phosphate (R01067, EC 2.2.1.1). Catalysed by transketolase: tkt (KFK14_12580).
(2) D-Erythrose 4-phosphate + D-Fructose 6-phosphate <=> Sedoheptulose 7-phosphate + D-Glyceraldehyde 3-phosphate. Sedoheptulose 7-phosphate + D-Glyceraldehyde 3-phosphate <=> D-Erythrose 4-phosphate + D-Fructose 6-phosphate (R08575, EC 2.2.1.2). Catalysed by transaldolase: fsa (KFK14_15300).
(3) Sedoheptulose 7-phosphate + D-Glyceraldehyde 3-phosphate <=> D-Ribose 5-phosphate + D-Xylulose 5-phosphate (R01641, EC 2.2.1.1). Catalysed by transketolase: tkt.
(4) D-Xylulose 5-phosphate <=> D-Ribulose 5-phosphate. D-Ribulose 5-phosphate <=> D-Xylulose 5-phosphate (R01529, EC 5.1.3.1). Catalysed by ribulose-phosphate 3-epimerase: KFK14_01350.
(5) D-Ribulose 5-phosphate <=> D-Ribose 5-phosphate. D-Ribose 5-phosphate <=> D-Ribulose 5-phosphate (R01056, EC 5.3.1.6). Catalysed by ribose 5-phosphate isomerase B: rpiB (KFK14_13305).

Coenzyme A biosynthesis, pantothenate => CoA (module M00120, complete in this genome)
(1) Pantothenate <=> D-4'-Phosphopantothenate. ATP + Pantothenate <=> ADP + D-4'-Phosphopantothenate (R03018, EC 2.7.1.33). Catalysed by type III pantothenate kinase: KFK14_12460.
(2) D-4'-Phosphopantothenate <=> (R)-4'-Phosphopantothenoyl-L-cysteine. CTP + D-4'-Phosphopantothenate + L-Cysteine <=> CMP + Diphosphate + (R)-4'-Phosphopantothenoyl-L-cysteine (R04231, EC 6.3.2.5). Catalysed by phosphopantothenoylcysteine decarboxylase / phosphopantothenate---cysteine ligase: coaBC (KFK14_23740).
(3) (R)-4'-Phosphopantothenoyl-L-cysteine <=> Pantetheine 4'-phosphate. (R)-4'-Phosphopantothenoyl-L-cysteine <=> Pantetheine 4'-phosphate + CO2 (R03269, EC 4.1.1.36). Catalysed by phosphopantothenoylcysteine decarboxylase / phosphopantothenate---cysteine ligase: coaBC.
(4) Pantetheine 4'-phosphate <=> Dephospho-CoA. ATP + Pantetheine 4'-phosphate <=> Diphosphate + Dephospho-CoA (R03035, EC 2.7.7.3). Catalysed by pantetheine-phosphate adenylyltransferase: coaD (KFK14_03925).
(5) Dephospho-CoA <=> CoA. ATP + Dephospho-CoA <=> ADP + CoA (R00130, EC 2.7.1.24). Catalysed by dephospho-CoA kinase: coaE (KFK14_01025).

Biotin biosynthesis, pimeloyl-ACP/CoA => biotin (module M00123, complete in this genome)
(1) Pimeloyl-[acyl-carrier protein] <=> 8-Amino-7-oxononanoate. Pimeloyl-[acyl-carrier protein] + L-Alanine <=> 8-Amino-7-oxononanoate + Acyl-carrier protein + CO2 (R10124, EC 2.3.1.47). Catalysed by 8-amino-7-oxononanoate synthase: KFK14_04000, KFK14_17085.
(2) New starting compound: Pimeloyl-CoA <=> 8-Amino-7-oxononanoate. Pimeloyl-CoA + L-Alanine <=> 8-Amino-7-oxononanoate + CoA + CO2 (R03210, EC 2.3.1.47). Catalysed by 8-amino-7-oxononanoate synthase: KFK14_04000, KFK14_17085.
(3) 8-Amino-7-oxononanoate <=> 7,8-Diaminononanoate. S-Adenosyl-L-methionine + 8-Amino-7-oxononanoate <=> S-Adenosyl-4-methylthio-2-oxobutanoate + 7,8-Diaminononanoate (R03231, EC 2.6.1.62). Catalysed by adenosylmethionine---8-amino-7-oxononanoate aminotransferase: KFK14_17075.
(4) 7,8-Diaminononanoate <=> Dethiobiotin. ATP + 7,8-Diaminononanoate + CO2 <=> ADP + Orthophosphate + Dethiobiotin (R03182, EC 6.3.3.3). Catalysed by dethiobiotin synthetase: KFK14_03895, bioD (KFK14_17080).
(5) Dethiobiotin <=> Biotin. Dethiobiotin + Sulfur donor + 2 S-Adenosyl-L-methionine + 2 e- + 2 H+ <=> Biotin + 2 L-Methionine + 2 5'-Deoxyadenosine (R01078, EC 2.8.1.6). Catalysed by biotin synthase: bioB (KFK14_09610), bioB (KFK14_12320).

Molybdenum cofactor biosynthesis, GTP => molybdenum cofactor (module M00880, complete in this genome)
(1) GTP <=> (8S)-3',8-Cyclo-7,8-dihydroguanosine 5'-triphosphate. GTP + S-Adenosyl-L-methionine + Reduced acceptor <=> (8S)-3',8-Cyclo-7,8-dihydroguanosine 5'-triphosphate + 5'-Deoxyadenosine + L-Methionine + Acceptor (R09394, EC 4.1.99.22). Catalysed by GTP 3',8-cyclase: moaA (KFK14_10430).
(2) (8S)-3',8-Cyclo-7,8-dihydroguanosine 5'-triphosphate <=> Precursor Z. (8S)-3',8-Cyclo-7,8-dihydroguanosine 5'-triphosphate + H2O <=> Precursor Z + Diphosphate (R11372, EC 4.6.1.17). Catalysed by cyclic pyranopterin monophosphate synthase: moaC (KFK14_12395).
(3) Precursor Z <=> Molybdopterin. Precursor Z + 2 Thiocarboxy-[sulfur-carrier protein] <=> Molybdopterin + 2 Sulfur-carrier protein (R09395, EC 2.8.1.12). Catalysed by molybdopterin synthase catalytic subunit: KFK14_15205.
(4) Molybdopterin <=> Adenylated molybdopterin. ATP + Molybdopterin <=> Diphosphate + Adenylated molybdopterin (R09726, EC 2.7.7.75). Catalysed by molybdopterin adenylyltransferase: moaB (KFK14_14535).
(5) Adenylated molybdopterin <=> Molybdoenzyme molybdenum cofactor. Adenylated molybdopterin + Molybdate <=> Molybdoenzyme molybdenum cofactor + AMP + H2O (R09735, EC 2.10.1.1). Catalysed by molybdopterin molybdotransferase: KFK14_12400.

Adenine ribonucleotide biosynthesis, IMP => ADP,ATP (module M00049, complete in this genome)
(1) IMP <=> N6-(1,2-Dicarboxyethyl)-AMP. GTP + IMP + L-Aspartate <=> GDP + Orthophosphate + N6-(1,2-Dicarboxyethyl)-AMP (R01135, EC 6.3.4.4). Catalysed by adenylosuccinate synthase: KFK14_17250.
(2) N6-(1,2-Dicarboxyethyl)-AMP <=> AMP. N6-(1,2-Dicarboxyethyl)-AMP <=> Fumarate + AMP (R01083, EC 4.3.2.2). Catalysed by adenylosuccinate lyase: KFK14_11805.
(3) AMP <=> ADP. ATP + AMP <=> 2 ADP (R00127, EC 2.7.4.3). Catalysed by adenylate kinase: KFK14_01665.
(4) ADP <=> ATP. ATP + NDP <=> ADP + Nucleoside triphosphate (R00331, EC 2.7.4.6). Catalysed by nucleoside-diphosphate kinase: ndk.

Glycine cleavage system (module M00621, complete in this genome)
(1) Glycine + Lipoylprotein <=> [Protein]-S8-aminomethyldihydrolipoyllysine + CO2 (R03425, EC 1.4.4.2). Catalysed by glycine cleavage system P protein (glycine dehydrogenase) subunit 1: gcvPA (KFK14_15465); glycine cleavage system P protein (glycine dehydrogenase) subunit 2: gcvPB (KFK14_15460).
(2) [Protein]-S8-aminomethyldihydrolipoyllysine + Tetrahydrofolate <=> Dihydrolipoylprotein + 5,10-Methylenetetrahydrofolate + Ammonia (R04125, EC 2.1.2.10). Catalysed by glycine cleavage system T protein (aminomethyltransferase): gcvT (KFK14_15475).
(3) Dihydrolipoylprotein <=> Lipoylprotein. Dihydrolipoylprotein + NAD+ <=> Lipoylprotein + NADH + H+ (R03815, EC 1.8.1.4). Catalysed by dihydrolipoyl dehydrogenase: lpdA.
(4) From the substrate of step 2: Glycine + Tetrahydrofolate <=> Ammonia + 5,10-Methylenetetrahydrofolate. Glycine + Tetrahydrofolate + NAD+ <=> 5,10-Methylenetetrahydrofolate + Ammonia + CO2 + NADH + H+ (R01221, EC 1.4.1.27). Catalysed by glycine cleavage system P protein (glycine dehydrogenase) subunit 1: gcvPA; glycine cleavage system P protein (glycine dehydrogenase) subunit 2: gcvPB; dihydrolipoyl dehydrogenase: lpdA; glycine cleavage system T protein (aminomethyltransferase): gcvT; glycine cleavage system H protein: gcvH (KFK14_15470).

Leucine biosynthesis, 2-oxoisovalerate => 2-oxoisocaproate (module M00432, complete in this genome)
(1) 3-Methyl-2-oxobutanoic acid + Acetyl-CoA <=> alpha-Isopropylmalate. alpha-Isopropylmalate + CoA <=> Acetyl-CoA + 3-Methyl-2-oxobutanoic acid + H2O (R01213, EC 2.3.3.13). Catalysed by 2-isopropylmalate synthase: leuA (KFK14_08505).
(2) alpha-Isopropylmalate => (2R,3S)-3-Isopropylmalate. alpha-Isopropylmalate <=> 2-Isopropylmaleate + H2O (R03968, EC 4.2.1.33). Catalysed by 3-isopropylmalate/(R)-2-methylmalate dehydratase large subunit: KFK14_04610, KFK14_05010, leuC (KFK14_20030); 3-isopropylmalate/(R)-2-methylmalate dehydratase small subunit: leuD (KFK14_04615), leuD (KFK14_05005), leuD (KFK14_20025). Then: (2R,3S)-3-Isopropylmalate <=> 2-Isopropylmaleate + H2O (R04001, EC 4.2.1.33). Catalysed by 3-isopropylmalate/(R)-2-methylmalate dehydratase large subunit: KFK14_04610, KFK14_05010, leuC; 3-isopropylmalate/(R)-2-methylmalate dehydratase small subunit: leuD.
(3) (2R,3S)-3-Isopropylmalate <=> 4-Methyl-2-oxopentanoate. (2R,3S)-3-Isopropylmalate + NAD+ <=> (2S)-2-Isopropyl-3-oxosuccinate + NADH + H+ (R04426, EC 1.1.1.85). Catalysed by 3-isopropylmalate dehydrogenase: leuB (KFK14_11890). Then: 4-Methyl-2-oxopentanoate + CO2 <=> (2S)-2-Isopropyl-3-oxosuccinate (R01652). Non-enzymatic.

Fatty acid biosynthesis, initiation (module M00082, complete in this genome)
(1) Acetyl-CoA <=> Malonyl-CoA. ATP + Acetyl-CoA + HCO3- <=> ADP + Orthophosphate + Malonyl-CoA (R00742, EC 6.4.1.2). Catalysed by acetyl-CoA carboxylase, biotin carboxylase subunit: accC (KFK14_20085); acetyl-CoA carboxylase carboxyl transferase subunit alpha: KFK14_16225; acetyl-CoA carboxylase carboxyl transferase subunit beta: KFK14_11770; acetyl-CoA carboxylase biotin carboxyl carrier protein: accB (KFK14_20080); acetyl-CoA/propionyl-CoA/long-chain acyl-CoA carboxylase, biotin carboxylase, biotin carboxyl carrier protein: KFK14_05615.
(2) Malonyl-CoA <=> Malonyl-[acyl-carrier protein]. Malonyl-CoA + Acyl-carrier protein <=> CoA + Malonyl-[acyl-carrier protein] (R01626, EC 2.3.1.39). Catalysed by [acyl-carrier-protein] S-malonyltransferase: fabD (KFK14_09015).
(3) From the substrate of step 1: Acetyl-CoA <=> Acetyl-[acyl-carrier protein]. Reaction R01624.
(4) Acetyl-[acyl-carrier protein] + Malonyl-[acyl-carrier protein] <=> Acetoacetyl-[acp]. Reaction R04355 (fabF), as in step 1 of module M00083.
Alternative to steps 3-4: Acetyl-CoA + Malonyl-[acyl-carrier protein] <=> Acetoacetyl-[acp]. Acetyl-CoA + Malonyl-[acyl-carrier protein] <=> Acetoacetyl-[acp] + CoA + CO2 (R10707, EC 2.3.1.180). Catalysed by 3-oxoacyl-[acyl-carrier-protein] synthase III: KFK14_18470.

dTDP-L-Rha biosynthesis, Glc-1P => dTDP-L-Rha (module M00793, complete in this genome)
(1) D-Glucose 1-phosphate <=> dTDP-glucose. dTTP + D-Glucose 1-phosphate <=> Diphosphate + dTDP-glucose (R02328, EC 2.7.7.24). Catalysed by glucose-1-phosphate thymidylyltransferase: rfbA (KFK14_14875).
(2) dTDP-glucose <=> dTDP-4-oxo-6-deoxy-D-glucose. dTDP-glucose <=> dTDP-4-oxo-6-deoxy-D-glucose + H2O (R06513, EC 4.2.1.46). Catalysed by dTDP-glucose 4,6-dehydratase: rfbB (KFK14_14865).
(3) dTDP-4-oxo-6-deoxy-D-glucose <=> dTDP-4-dehydro-beta-L-rhamnose (R06514, EC 5.1.3.13). Catalysed by dTDP-4-dehydrorhamnose 3,5-epimerase: rfbC (KFK14_14860), rfbC (KFK14_18055).
(4) dTDP-4-dehydro-beta-L-rhamnose <=> dTDP-L-rhamnose. dTDP-L-rhamnose + NADP+ <=> dTDP-4-dehydro-beta-L-rhamnose + NADPH + H+ (R02777, EC 1.1.1.133). Catalysed by dTDP-4-dehydrorhamnose reductase: rfbD (KFK14_14870).

Glycogen biosynthesis, glucose-1P => glycogen/starch (module M00854, complete in this genome)
(1) D-Glucose 1-phosphate <=> UDP-glucose. UTP + D-Glucose 1-phosphate <=> Diphosphate + UDP-glucose (R00289, EC 2.7.7.9). Catalysed by UTP--glucose-1-phosphate uridylyltransferase: galU (KFK14_01325).
(2) UDP-glucose <=> Amylose. Reaction R00292.
(3) From the substrate of step 1: D-Glucose 1-phosphate <=> ADP-glucose. ATP + D-Glucose 1-phosphate <=> Diphosphate + ADP-glucose (R00948, EC 2.7.7.27). Catalysed by glucose-1-phosphate adenylyltransferase: glgC (KFK14_04245).
(4) ADP-glucose <=> Amylose. ADP-glucose + Amylose <=> ADP + Amylose (R02421, EC 2.4.1.21). Catalysed by starch synthase: glgA (KFK14_04250).
(5) Amylose <=> Starch (R02110, EC 2.4.1.18). Catalysed by 1,4-alpha-glucan branching enzyme: glgB (KFK14_04240).

Lipoic acid biosynthesis, plants and bacteria, octanoyl-ACP => dihydrolipoyl-E2/H (module M00881, complete in this genome)
(1) Octanoyl-[acp] <=> [Lipoyl-carrier protein E2]-N6-octanoyl-L-lysine. Octanoyl-[acp] + Lipoyl-carrier protein E2 <=> [Lipoyl-carrier protein E2]-N6-octanoyl-L-lysine + Acyl-carrier protein (R12427, EC 2.3.1.181). Catalysed by lipoyl(octanoyl) transferase: lipB (KFK14_02760).
(2) [Lipoyl-carrier protein E2]-N6-octanoyl-L-lysine <=> Enzyme N6-(dihydrolipoyl)lysine. [Lipoyl-carrier protein E2]-N6-octanoyl-L-lysine + [Fe-S] cluster scaffold protein carrying a [4Fe-4S]2+ cluster + 2 S-Adenosyl-L-methionine + 2 Reduced [2Fe-2S] ferredoxin + 8 H+ <=> Enzyme N6-(dihydrolipoyl)lysine + [Fe-S] cluster scaffold protein + 2 Hydrogen sulfide + 4 Fe2+ + 2 L-Methionine + 2 5'-Deoxyadenosine + 2 Oxidized [2Fe-2S] ferredoxin (R12423, EC 2.8.1.8). Catalysed by lipoyl synthase: lipA (KFK14_12040).
(3) From the substrate of step 1: Octanoyl-[acp] <=> [Glycine cleavage system H]-N6-octanoyl-L-lysine. Octanoyl-[acp] + Glycine cleavage system H <=> [Glycine cleavage system H]-N6-octanoyl-L-lysine + Acyl-carrier protein (R12428, EC 2.3.1.181). Catalysed by lipoyl(octanoyl) transferase: lipB.
(4) [Glycine cleavage system H]-N6-octanoyl-L-lysine <=> Dihydrolipoylprotein. [Glycine cleavage system H]-N6-octanoyl-L-lysine + [Fe-S] cluster scaffold protein carrying a [4Fe-4S]2+ cluster + 2 S-Adenosyl-L-methionine + 2 Reduced [2Fe-2S] ferredoxin + 8 H+ <=> Dihydrolipoylprotein + [Fe-S] cluster scaffold protein + 2 Hydrogen sulfide + 4 Fe2+ + 2 L-Methionine + 2 5'-Deoxyadenosine + 2 Oxidized [2Fe-2S] ferredoxin (R12424, EC 2.8.1.8). Catalysed by lipoyl synthase: lipA.

Zeaxanthin biosynthesis, lycopene => beta-carotene => zeaxanthin (module M01045, complete in this genome)
(1) Lycopene <=> gamma-Carotene (R05341, EC 5.5.1.19). Catalysed by lycopene beta-cyclase: crtY (KFK14_02730).
(2) gamma-Carotene <=> beta-Carotene (R03824, EC 5.5.1.19). Catalysed by lycopene beta-cyclase: crtY.
(3) beta-Carotene => beta-Cryptoxanthin. beta-Carotene + 2 Reduced ferredoxin + H+ + Oxygen <=> beta-Cryptoxanthin + 2 Oxidized ferredoxin + H2O (R07558, EC 1.14.15.24). Catalysed by beta-carotene 3-hydroxylase: KFK14_03410.
(4) beta-Cryptoxanthin => Zeaxanthin. beta-Cryptoxanthin + 2 Reduced ferredoxin + H+ + Oxygen <=> Zeaxanthin + 2 Oxidized ferredoxin + H2O (R07559, EC 1.14.15.24). Catalysed by beta-carotene 3-hydroxylase: KFK14_03410.

Serine biosynthesis, glycerate-3P => serine (module M00020, complete in this genome)
(1) 3-Phospho-D-glycerate <=> 3-Phosphonooxypyruvate. 3-Phospho-D-glycerate + NAD+ <=> 3-Phosphonooxypyruvate + NADH + H+ (R01513, EC 1.1.1.95). Catalysed by D-3-phosphoglycerate dehydrogenase / 2-oxoglutarate reductase: serA (KFK14_17265).
(2) 3-Phosphonooxypyruvate <=> O-Phospho-L-serine. O-Phospho-L-serine + 2-Oxoglutarate <=> 3-Phosphonooxypyruvate + L-Glutamate (R04173, EC 2.6.1.52). Catalysed by phosphoserine aminotransferase: KFK14_17270.
(3) O-Phospho-L-serine <=> L-Serine. O-Phospho-L-serine + H2O <=> L-Serine + Orthophosphate (R00582, EC 3.1.3.3). Catalysed by phosphoserine phosphatase: serB (KFK14_08540).

Proline biosynthesis, glutamate => proline (module M00015, complete in this genome)
(1) L-Glutamate <=> L-Glutamyl 5-phosphate. ATP + L-Glutamate <=> ADP + L-Glutamyl 5-phosphate (R00239, EC 2.7.2.11). Catalysed by glutamate 5-kinase: KFK14_04015.
(2) L-Glutamyl 5-phosphate <=> L-Glutamate 5-semialdehyde. L-Glutamate 5-semialdehyde + Orthophosphate + NADP+ <=> L-Glutamyl 5-phosphate + NADPH + H+ (R03313, EC 1.2.1.41). Catalysed by glutamate-5-semialdehyde dehydrogenase: KFK14_23895.
(3) L-Glutamate 5-semialdehyde <=> (S)-1-Pyrroline-5-carboxylate. L-Glutamate 5-semialdehyde <=> (S)-1-Pyrroline-5-carboxylate + H2O (R03314). Non-enzymatic.
(4) (S)-1-Pyrroline-5-carboxylate <=> L-Proline. L-Proline + NADP+ <=> (S)-1-Pyrroline-5-carboxylate + NADPH + H+ (R01251, EC 1.5.1.2). Catalysed by pyrroline-5-carboxylate reductase: proC (KFK14_16635).

Propanoyl-CoA metabolism, propanoyl-CoA => succinyl-CoA (module M00741, complete in this genome)
(1) Propanoyl-CoA <=> (S)-Methylmalonyl-CoA. ATP + Propanoyl-CoA + HCO3- <=> ADP + Orthophosphate + (S)-Methylmalonyl-CoA (R01859, EC 6.4.1.3). Catalysed by propionyl-CoA carboxylase alpha subunit: KFK14_12310; propionyl-CoA carboxylase beta subunit: KFK14_12340; acetyl-CoA/propionyl-CoA/long-chain acyl-CoA carboxylase, biotin carboxylase, biotin carboxyl carrier protein: KFK14_05615.
(2) (S)-Methylmalonyl-CoA <=> (R)-Methylmalonyl-CoA. (R)-Methylmalonyl-CoA <=> (S)-Methylmalonyl-CoA (R02765, EC 5.1.99.1). Catalysed by methylmalonyl-CoA/ethylmalonyl-CoA epimerase: mce (KFK14_12335).
(3) (R)-Methylmalonyl-CoA <=> Succinyl-CoA (R00833, EC 5.4.99.2). Catalysed by methylmalonyl-CoA mutase: scpA (KFK14_12325).

Assimilatory nitrate reduction, nitrate => ammonia (module M00531, complete in this genome)
(1) Nitrate <=> Nitrite. Nitrite + Acceptor + H2O <=> Nitrate + Reduced acceptor (R00798, EC 1.7.99.-). Catalysed by assimilatory nitrate reductase catalytic subunit: KFK14_09625, KFK14_10410, KFK14_23805.
(2) Nitrite <=> Ammonia. Ammonia + 3 NAD+ + 2 H2O <=> Nitrite + 3 NADH + 3 H+ (R00787, EC 1.7.1.4). Catalysed by nitrite reductase [NAD(P)H] small subunit: nirD (KFK14_09630), nirD (KFK14_10405); nitrite reductase [NAD(P)H] large subunit: nirB (KFK14_10400). Alternatively: Ammonia + 3 NADP+ + 2 H2O <=> Nitrite + 3 NADPH + 3 H+ (R00789, EC 1.7.1.4). Catalysed by nitrite reductase [NAD(P)H] small subunit: nirD; nitrite reductase [NAD(P)H] large subunit: nirB.

Pyruvate oxidation, pyruvate => acetyl-CoA (module M00307, complete in this genome)
(1) Pyruvate + Thiamin diphosphate => 2-(alpha-Hydroxyethyl)thiamine diphosphate. Pyruvate + Thiamin diphosphate <=> 2-(alpha-Hydroxyethyl)thiamine diphosphate + CO2 (R00014, EC 1.2.4.1, 2.2.1.6). Catalysed by pyruvate dehydrogenase E1 component subunit alpha: pdhA (KFK14_10605); pyruvate dehydrogenase E1 component subunit beta: KFK14_10610; pyruvate dehydrogenase E1 component: KFK14_07200, KFK14_16550, KFK14_21855; acetolactate synthase I/II/III large subunit: KFK14_05975, KFK14_06005, KFK14_08530; acetolactate synthase I/III small subunit: ilvN.
(2) 2-(alpha-Hydroxyethyl)thiamine diphosphate + Enzyme N6-(lipoyl)lysine <=> [Dihydrolipoyllysine-residue acetyltransferase] S-acetyldihydrolipoyllysine + Thiamin diphosphate (R03270, EC 1.2.4.1). Catalysed by pyruvate dehydrogenase E1 component subunit alpha: pdhA; pyruvate dehydrogenase E1 component subunit beta: KFK14_10610; pyruvate dehydrogenase E1 component: KFK14_07200, KFK14_16550, KFK14_21855.
(3) [Dihydrolipoyllysine-residue acetyltransferase] S-acetyldihydrolipoyllysine => Acetyl-CoA + Enzyme N6-(dihydrolipoyl)lysine. Acetyl-CoA + Enzyme N6-(dihydrolipoyl)lysine <=> CoA + [Dihydrolipoyllysine-residue acetyltransferase] S-acetyldihydrolipoyllysine (R02569, EC 2.3.1.12). Catalysed by pyruvate dehydrogenase E2 component (dihydrolipoyllysine-residue acetyltransferase): KFK14_07195, KFK14_08220, KFK14_08900, KFK14_12250, KFK14_16555, KFK14_21850.
Alternative to steps 1-3: Pyruvate <=> Acetyl-CoA. Pyruvate + CoA + NAD+ <=> Acetyl-CoA + CO2 + NADH + H+ (R00209, EC 1.2.1.104). Catalysed by pyruvate dehydrogenase E1 component subunit alpha: pdhA; pyruvate dehydrogenase E1 component subunit beta: KFK14_10610; pyruvate dehydrogenase E1 component: KFK14_07200, KFK14_16550, KFK14_21855; dihydrolipoyl dehydrogenase: lpdA; pyruvate dehydrogenase E2 component (dihydrolipoyllysine-residue acetyltransferase): KFK14_07195, KFK14_08220, KFK14_08900, KFK14_12250, KFK14_16555, KFK14_21850. Alternatively: 2 Reduced ferredoxin + Acetyl-CoA + CO2 + 2 H+ <=> 2 Oxidized ferredoxin + Pyruvate + CoA (R01196, EC 1.2.7.11). Catalysed by 2-oxoglutarate/2-oxoacid ferredoxin oxidoreductase subunit alpha: KFK14_08405; 2-oxoglutarate/2-oxoacid ferredoxin oxidoreductase subunit beta: KFK14_08410.
(4) Enzyme N6-(dihydrolipoyl)lysine <=> Enzyme N6-(lipoyl)lysine. Reaction R07618 (lpdA), as in step 6 of module M00009.

Phosphatidylcholine (PC) biosynthesis, PE => PC (module M00091, complete in this genome)
(1) Phosphatidylethanolamine <=> Phosphatidyl-N-methylethanolamine. S-Adenosyl-L-methionine + Phosphatidylethanolamine <=> S-Adenosyl-L-homocysteine + Phosphatidyl-N-methylethanolamine (R02056, EC 2.1.1.17). Catalysed by phosphatidylethanolamine/phosphatidyl-N-methylethanolamine N-methyltransferase: KFK14_23765.
(2) Phosphatidyl-N-methylethanolamine <=> Phosphatidyl-N-dimethylethanolamine. S-Adenosyl-L-methionine + Phosphatidyl-N-methylethanolamine <=> S-Adenosyl-L-homocysteine + Phosphatidyl-N-dimethylethanolamine (R03424, EC 2.1.1.71). Catalysed by phosphatidylethanolamine/phosphatidyl-N-methylethanolamine N-methyltransferase: KFK14_23765.
(3) Phosphatidyl-N-dimethylethanolamine <=> Phosphatidylcholine. S-Adenosyl-L-methionine + Phosphatidyl-N-dimethylethanolamine <=> S-Adenosyl-L-homocysteine + Phosphatidylcholine (R01320, EC 2.1.1.71). Catalysed by phosphatidylethanolamine/phosphatidyl-N-methylethanolamine N-methyltransferase: KFK14_23765.

Phosphatidylethanolamine (PE) biosynthesis, PA => PS => PE (module M00093, complete in this genome)
(1) Phosphatidate <=> CDP-diacylglycerol. CTP + Phosphatidate <=> Diphosphate + CDP-diacylglycerol (R01799, EC 2.7.7.41). Catalysed by phosphatidate cytidylyltransferase: KFK14_13545.
(2) CDP-diacylglycerol <=> Phosphatidylserine. CDP-diacylglycerol + L-Serine <=> CMP + Phosphatidylserine (R01800, EC 2.7.8.8). Catalysed by CDP-diacylglycerol---serine O-phosphatidyltransferase: KFK14_13585.
(3) Phosphatidylserine <=> Phosphatidylethanolamine. Phosphatidylserine <=> Phosphatidylethanolamine + CO2 (R02055, EC 4.1.1.65). Catalysed by phosphatidylserine decarboxylase: KFK14_13590.

Arginine biosynthesis, ornithine => arginine (module M00844, complete in this genome)
(1) Carbamoyl phosphate + L-Ornithine <=> L-Citrulline. Carbamoyl phosphate + L-Ornithine <=> Orthophosphate + L-Citrulline (R01398, EC 2.1.3.3). Catalysed by ornithine carbamoyltransferase: argF (KFK14_22625).
(2) L-Citrulline + L-Aspartate <=> N-(L-Arginino)succinate. ATP + L-Citrulline + L-Aspartate <=> AMP + Diphosphate + N-(L-Arginino)succinate (R01954, EC 6.3.4.5). Catalysed by argininosuccinate synthase: KFK14_02615.
(3) N-(L-Arginino)succinate <=> L-Arginine + Fumarate. N-(L-Arginino)succinate <=> Fumarate + L-Arginine (R01086, EC 4.3.2.1). Catalysed by argininosuccinate lyase: argH (KFK14_17405).

GDP-Man biosynthesis, Fru-6P => GDP-Man (module M01000, complete in this genome)
(1) D-Fructose 6-phosphate <=> D-Mannose 6-phosphate. D-Mannose 6-phosphate <=> D-Fructose 6-phosphate (R00772, EC 5.3.1.8). Catalysed by mannose-6-phosphate isomerase: KFK14_14740; mannose-1-phosphate guanylyltransferase / mannose-6-phosphate isomerase: KFK14_15110.
(2) D-Mannose 6-phosphate <=> D-Mannose 1-phosphate (R01818, EC 5.4.2.8). Catalysed by phosphomannomutase: KFK14_00630.
(3) D-Mannose 1-phosphate <=> GDP-mannose. GTP + D-Mannose 1-phosphate <=> Diphosphate + GDP-mannose (R00885, EC 2.7.7.13). Catalysed by mannose-1-phosphate guanylyltransferase / mannose-6-phosphate isomerase: KFK14_15110.

Cysteine biosynthesis, serine => cysteine (module M00021, complete in this genome)
(1) L-Serine <=> O-Acetyl-L-serine. L-Serine + Acetyl-CoA <=> O-Acetyl-L-serine + CoA (R00586, EC 2.3.1.30). Catalysed by serine O-acetyltransferase: KFK14_06440, KFK14_13065.
(2) O-Acetyl-L-serine + Hydrogen sulfide <=> L-Cysteine. O-Acetyl-L-serine + Hydrogen sulfide <=> L-Cysteine + Acetate (R00897, EC 2.5.1.47). Catalysed by cysteine synthase: cysK (KFK14_13210), KFK14_15585.

Glutathione biosynthesis, glutamate => glutathione (module M00118, complete in this genome)
(1) L-Glutamate <=> gamma-L-Glutamyl-L-cysteine. ATP + L-Glutamate + L-Cysteine <=> ADP + Orthophosphate + gamma-L-Glutamyl-L-cysteine (R00894, EC 6.3.2.2). Catalysed by glutamate---cysteine ligase: KFK14_02650.
(2) gamma-L-Glutamyl-L-cysteine <=> Glutathione. ATP + gamma-L-Glutamyl-L-cysteine + Glycine <=> ADP + Orthophosphate + Glutathione (R00497, EC 6.3.2.3). Catalysed by glutathione synthase: gshB (KFK14_15320).

Phosphate acetyltransferase-acetate kinase pathway, acetyl-CoA => acetate (module M00579, complete in this genome)
(1) Acetyl-CoA <=> Acetyl phosphate. Acetyl-CoA + Orthophosphate <=> CoA + Acetyl phosphate (R00230, EC 2.3.1.8). Catalysed by phosphate acetyltransferase: KFK14_20610.
(2) Acetyl phosphate <=> Acetate. ATP + Acetate <=> ADP + Acetyl phosphate (R00315, EC 2.7.2.1). Catalysed by acetate kinase: KFK14_20615.

CAM (Crassulacean acid metabolism), light (module M00169, complete in this genome)
(1) (S)-Malate <=> Pyruvate + CO2. (S)-Malate + NADP+ <=> Pyruvate + CO2 + NADPH + H+ (R00216, EC 1.1.1.40). Catalysed by malate dehydrogenase (oxaloacetate-decarboxylating)(NADP+): KFK14_03650.
(2) Pyruvate <=> Phosphoenolpyruvate. ATP + Pyruvate + Orthophosphate <=> AMP + Phosphoenolpyruvate + Diphosphate (R00206, EC 2.7.9.1). Catalysed by pyruvate, orthophosphate dikinase: ppdK (KFK14_07965).

Proline degradation, proline => glutamate (module M00970, complete in this genome)
(1) L-Proline <=> (S)-1-Pyrroline-5-carboxylate. L-Proline + Quinone <=> (S)-1-Pyrroline-5-carboxylate + Hydroquinone (R01253, EC 1.5.5.2). Catalysed by RHH-type transcriptional regulator, proline utilization regulon repressor / proline dehydrogenase / delta 1-pyrroline-5-carboxylate dehydrogenase: putA (KFK14_15280).
(2) (S)-1-Pyrroline-5-carboxylate <=> L-Glutamate 5-semialdehyde. L-Glutamate 5-semialdehyde <=> (S)-1-Pyrroline-5-carboxylate + H2O (R03314). Non-enzymatic.
(3) L-Glutamate 5-semialdehyde <=> L-Glutamate. L-Glutamate 5-semialdehyde + NADP+ + H2O <=> L-Glutamate + NADPH + H+ (R13148, EC 1.2.1.88). Catalysed by RHH-type transcriptional regulator, proline utilization regulon repressor / proline dehydrogenase / delta 1-pyrroline-5-carboxylate dehydrogenase: putA.

UDP-GlcA/GalA biosynthesis, UDP-Glc => UDP-GlcA => UDP-GalA (module M00999, complete in this genome)
(1) UDP-glucose <=> UDP-glucuronate. UDP-glucose + H2O + 2 NAD+ <=> UDP-glucuronate + 2 NADH + 2 H+ (R00286, EC 1.1.1.22). Catalysed by UDPglucose 6-dehydrogenase: KFK14_15105, KFK14_22445.
(2) UDP-glucuronate <=> UDP-D-galacturonate (R01385, EC 5.1.3.6). Catalysed by UDP-glucuronate 4-epimerase: KFK14_14710, KFK14_22425.

UDP-ManNAcA biosynthesis, UDP-GlcNAc => UDP-ManNAcA (module M01014, complete in this genome)
(1) UDP-N-acetyl-alpha-D-glucosamine <=> UDP-N-acetyl-D-mannosamine (R00420, EC 5.1.3.14). Catalysed by UDP-N-acetylglucosamine 2-epimerase (non-hydrolysing): wecB (KFK14_15100).
(2) UDP-N-acetyl-D-mannosamine <=> UDP-N-acetyl-D-mannosaminouronate. UDP-N-acetyl-D-mannosamine + 2 NAD+ + H2O <=> UDP-N-acetyl-D-mannosaminouronate + 2 NADH + 2 H+ (R03317, EC 1.1.1.336). Catalysed by UDP-N-acetyl-D-mannosaminuronic acid dehydrogenase: wecC (KFK14_14880).

Reductive citrate cycle (Arnon-Buchanan cycle) (module M00173, partly present)
(1) Acetyl-CoA <=> Pyruvate. Reaction R01196 (KFK14_08405, KFK14_08410), as in the alternative to steps 1-3 of module M00307.
(2) Pyruvate <=> Phosphoenolpyruvate. ATP + Pyruvate + H2O <=> AMP + Phosphoenolpyruvate + Orthophosphate (R00199, EC 2.7.9.2). Catalysed by pyruvate, water dikinase: ppsA (KFK14_21030). Alternatively: Reaction R00206 (ppdK), as in step 2 of module M00169.
(3) Phosphoenolpyruvate <=> Oxaloacetate. Orthophosphate + Oxaloacetate <=> H2O + Phosphoenolpyruvate + CO2 (R00345, EC 4.1.1.31). Catalysed by phosphoenolpyruvate carboxylase: ppc (KFK14_03510).
(4) Oxaloacetate <=> (S)-Malate. Reaction R00342 (mdh), as in step 10 of module M00009.
(5) (S)-Malate <=> Fumarate. Reaction R01082 (KFK14_17865, fumC), as in step 9 of module M00009.
(6) Fumarate <=> Succinate. Reaction R02164 (KFK14_06365, KFK14_01815, sdhC, sdhD), as in step 8 of module M00009.
(7) Succinate <=> Succinyl-CoA. Reaction R00405 (sucD, sucC), as in step 7 of module M00009.
(8) Succinyl-CoA <=> 2-Oxoglutarate. Reaction R01197 (KFK14_08405, KFK14_08410), as in the alternative to steps 4-5 of module M00009.
(9) 2-Oxoglutarate <=> Isocitrate. Reaction R00267 (KFK14_13595), as in step 3 of module M00009.
(10) Isocitrate <=> cis-Aconitate. Reaction R01900 (KFK14_17525, acnA), as in step 2 of module M00009.
(11) cis-Aconitate <=> Citrate. Reaction R01325 (KFK14_17525, acnA), as in step 2 of module M00009.
(12) Citrate <=> (3S)-Citryl-CoA. Reaction R01322.
(13) (3S)-Citryl-CoA <=> Oxaloacetate + Acetyl-CoA. Reaction R00354.

Reductive pentose phosphate cycle (Calvin cycle) (module M00165, partly present)
(1) CO2 + D-Ribulose 1,5-bisphosphate <=> 3-Phospho-D-glycerate. Reaction R00024.
(2) 3-Phospho-D-glycerate <=> 3-Phospho-D-glyceroyl phosphate. Reaction R01512 (KFK14_12570), as in step 7 of module M00001.
(3) 3-Phospho-D-glyceroyl phosphate <=> D-Glyceraldehyde 3-phosphate. Reaction R01061 (gap), as in step 6 of module M00001.
(4) D-Glyceraldehyde 3-phosphate <=> Glycerone phosphate. Reaction R01015 (tpiA), as in step 5 of module M00001.
(5) D-Glyceraldehyde 3-phosphate + Glycerone phosphate <=> D-Fructose 1,6-bisphosphate. Reaction R01068 (KFK14_12565), as in step 4 of module M00001.
(6) D-Fructose 1,6-bisphosphate <=> D-Fructose 6-phosphate. Reaction R00762 (glpX), as in step 8 of module M00003.
(7) D-Fructose 6-phosphate + D-Glyceraldehyde 3-phosphate <=> D-Erythrose 4-phosphate + D-Xylulose 5-phosphate. Reaction R01067 (tkt), as in step 1 of module M00007.
(8) D-Erythrose 4-phosphate + Glycerone phosphate <=> Sedoheptulose 1,7-bisphosphate. Sedoheptulose 1,7-bisphosphate <=> Glycerone phosphate + D-Erythrose 4-phosphate (R01829, EC 4.1.2.13). Catalysed by fructose-bisphosphate aldolase, class I: KFK14_12565.
(9) From the product of step 7: D-Erythrose 4-phosphate + D-Fructose 6-phosphate <=> Sedoheptulose 7-phosphate + D-Glyceraldehyde 3-phosphate. Reaction R08575 (fsa), as in step 2 of module M00007.
(10) From the product of step 8: Sedoheptulose 1,7-bisphosphate <=> Sedoheptulose 7-phosphate. Sedoheptulose 1,7-bisphosphate + H2O <=> Sedoheptulose 7-phosphate + Orthophosphate (R01845, EC 3.1.3.11, 3.1.3.37). Catalysed by fructose-1,6-bisphosphatase II / sedoheptulose-1,7-bisphosphatase: glpX.
(11) Sedoheptulose 7-phosphate + D-Glyceraldehyde 3-phosphate <=> D-Ribose 5-phosphate + D-Xylulose 5-phosphate. Reaction R01641 (tkt), as in step 3 of module M00007.
(12) D-Ribose 5-phosphate <=> D-Ribulose 5-phosphate. Reaction R01056 (rpiB), as in step 5 of module M00007.
(13) From the product of step 11: D-Xylulose 5-phosphate <=> D-Ribulose 5-phosphate. Reaction R01529 (KFK14_01350), as in step 4 of module M00007.
